De Novo Triacylglycerol Biosynthesis TG(i-24:0/i-15:0/i-13:0) (SMP0043079, PW043983)

Organism: Homo sapiens
Category: Metabolite Pathway / Metabolic

Reactions and transport
1. NADH + Dihydroxyacetone phosphate + Hydrogen Ion => NAD + Glycerol 3-phosphate; catalysed by Glycerol-3-phosphate dehydrogenase [NAD(+)], cytoplasmic (GPD1)
2. Isotetracosanoyl-CoA + Glycerol 3-phosphate => Coenzyme A + LPA(i-24:0/0:0); catalysed by Glycerol-3-phosphate acyltransferase 1, mitochondrial (GPAM)
3. Isopentadecanoyl-CoA + LPA(i-24:0/0:0) => Coenzyme A + PA(i-24:0/i-15:0); catalysed by 1-acyl-sn-glycerol-3-phosphate acyltransferase alpha (AGPAT1)
4. Water + PA(i-24:0/i-15:0) => DG(i-24:0/i-15:0/0:0) + Phosphate; catalysed by Phosphatidate phosphatase LPIN1 (LPIN1)
5. DG(i-24:0/i-15:0/0:0) + Isotridecanoyl-CoA => Coenzyme A + TG(i-24:0/i-15:0/i-13:0); catalysed by Diacylglycerol O-acyltransferase 1 (DGAT1)

Linked pathways
Glycolysis via Dihydroxyacetone phosphate

Proteins
Glycerol-3-phosphate acyltransferase 1, mitochondrial (GPAM, Q9HCL2); Glycerol-3-phosphate dehydrogenase [NAD(+)], cytoplasmic (GPD1, P21695); 1-acyl-sn-glycerol-3-phosphate acyltransferase alpha (AGPAT1, Q99943); Diacylglycerol O-acyltransferase 1 (DGAT1, O75907); Phosphatidate phosphatase LPIN1 (LPIN1, Q14693)

Metabolites
Coenzyme A; DG(i-24:0/i-15:0/0:0); Dihydroxyacetone phosphate; Glycerol 3-phosphate; Hydrogen Ion; Isopentadecanoyl-CoA; Isotetracosanoyl-CoA; Isotridecanoyl-CoA; LPA(i-24:0/0:0); NAD; NADH; PA(i-24:0/i-15:0); Phosphate; TG(i-24:0/i-15:0/i-13:0); Water

Description
A triglyceride (TG, triacylglycerol, TAG, or triacylglyceride) is an ester derived from glycerol and three fatty acids. Triglycerides are the main constituents of body fat in humans and other animals, as well as vegetable fat. They are also present in the blood to enable the bidirectional transference of adipose fat and blood glucose from the liver, and are a major component of human skin oils. (Wikipedia) De novo biosynthesis of triglycerides is also known as the phosphatidic acid pathway, and it is mainly associated with the liver and adipose tissue. All membrane-localized enzymes are coloured dark green in the image. First, dihydroxyacetone phosphate (or glycerone phosphate) from glycolysis is used by the cytosolic enzyme glycerol-3-phosphate dehydrogenase [NAD(+)] to synthesize sn-glycerol 3-phosphate. Second, the mitochondrial outer membrane enzyme glycerol-3-phosphate acyltransferase esterifies an acyl-group to the sn-1 position of sn-glycerol 3-phosphate to form 1-acyl-sn-glycerol 3-phosphate (lysophosphatidic acid or LPA). The next three steps are localized to the endoplasmic reticulum membrane. The enzyme 1-acyl-sn-glycerol-3-phosphate acyltransferase converts LPA into phosphatidic acid (1,2-diacyl-sn-glycerol 3-phosphate) by esterifying an acyl-group to the sn-2 position of the glycerol backbone. Next, magnesium-dependent phosphatidate phosphatase catalyzes the conversion of phosphatidic acid into diacylglycerol. Last, the enzyme diacylglycerol O-acyltransferase synthesizes triacylglycerol from diacylglycerol and a fatty acyl-CoA.

References
PMID 18238778, PMID 21873652, PMID 16214399, PMID 8944226, PMID 24549054, PMID 7772607, PMID 14702039, PMID 17974005